One subsystem of Gut microbiome atlas model msp_0674, a genome-scale metabolic model of [Eubacterium] sp. 2789STDY5834909 (metagenomic species pangenome msp_0674): 23 reactions.
The model file names no subsystems; reactions are grouped by the subsystem or pathway that their identifiers have in BiGG, VMH, KEGG or MetaCyc, so a group may be only a fragment of its pathway.

reaction | equation | compartment | EC | gene rule | PMID
serine O-acetyltransferase | Acetyl-CoA + L-Serine → CoA + O-Acetyl-L-serine | cytosol | 2.3.1.30 | - | -
O3-Acetyl-L-serine acetate-lyase (adding hydrogen sulfide) | H2S + O-Acetyl-L-serine → Acetate + H+ + L-Cysteine | cytosol | 2.5.1.47, 2.5.1.65, 4.2.99.8 | - | -
O-Acetyl-L-homoserine succinate-lyase (adding cysteine) | L-Cysteine + O-Acetyl-L-homoserine ⇌ Acetate + Cystathionine | cytosol | 2.5.1.49, 4.2.99.9 | - | -
L-Cysteine L-homocysteine-lyase (deaminating) | H2O + L-Cysteine → NH3 + Pyruvate + H2S | cytosol | 4.1.99.1, 4.4.1.1, 4.4.1.8 | - | -
L-Cystine Lysteine-lyase (deaminating) | H2O + L-Cystine ⇌ NH3 + Pyruvate + Thiocysteine | cytosol | 4.4.1.1, 4.4.1.8 | - | -
O-Acetyl-L-homoserine acetate-lyase (adding methanethiol) | H2S + O-Acetyl-L-homoserine → Acetate + H+ + Homocysteine | cytosol | 2.5.1.49, 4.2.99.8, 4.2.99.10 | - | -
S-Adenosyl-L-methionine:L-homocysteine S-methyltransferase | S-Adenosyl-L-methionine + Homocysteine → S-Adenosyl-homocysteine + L-Methionine + H+ | cytosol | 2.1.1.10 | - | -
S-Adenosyl-L-homocysteine homocysteinylribohydrolase | H2O + S-Adenosyl-homocysteine ⇌ Adenine + S-Ribosylhomocysteine | cytosol | 3.2.2.9 | - | -
Methylthioadenosine methylthioribohydrolase | H2O + 5-Methylthioadenosine ⇌ Adenine + 5-Methylthio-D-ribose | cytosol | 3.2.2.16, 3.2.2.9 | - | -
ATP:L-methione S-adenosyltransferase | H2O + ATP + L-Methionine ⇌ Phosphate + PPi + S-Adenosyl-L-methionine | cytosol | 2.5.1.6 | - | -
L-Methionine methanethiol-lyase (deaminating) | H2O + L-Methionine ⇌ NH3 + 2-Oxobutyrate + MTTL | cytosol | 4.4.1.11 | - | -
5-Methyltetrahydrofolate:L-homocysteine S-methyltransferase | 5-Methyltetrahydrofolate + Homocysteine → L-Methionine + Tetrahydrofolate | cytosol | 2.1.1.13, 2.1.1.14 | - | -
5-Methyltetrahydropteroyltri-L-glutamate:L-homocysteine | 5-Methyltetrahydropteroyltri-L-glutamate + Homocysteine → L-Methionine + Tetrahydropteroyltri-L-glutamate | cytosol | 2.1.1.14 | - | -
O-Succinyl-L-homoserine succinate-lyase (adding cysteine) | H2S + O-Succinyl-L-homoserine → Succinate + H+ + Homocysteine | cytosol | 2.5.1.48, 4.2.99.9, 2.5.1.- | - | -
L-Cysteine:2-oxoglutarate aminotransferase | 2-Oxoglutarate + L-Cysteine ⇌ L-Glutamate + Mercaptopyruvate | cytosol | 2.6.1.3, 2.6.1.1 | - | -
L-Cysteate:2-oxoglutarate aminotransferase | 2-Oxoglutarate + L-Cysteate ⇌ L-Glutamate + 3-Sulfopyruvate | cytosol | 2.6.1.1 | - | -
3-Sulfino-L-alanine:2-oxoglutarate aminotransferase | L-Glutamate + 3-Sulfinopyruvate → 2-Oxoglutarate + 3-Sulfinoalanine | cytosol | 2.6.1.1 | - | -
3-Mercaptolactate:NAD+ oxidoreductase | NADH + H+ + Mercaptopyruvate → NAD + 3-Mercaptolactate | cytosol | 1.1.1.27 | - | -
L-Serine hydro-lyase (deaminating) | L-Serine ⇌ H2O + Dehydroalanine | cytosol | 4.3.1.17 | - | -
Acetyl-CoA:L-homoserine O-acetyltransferase | Acetyl-CoA + L-Homoserine → CoA + O-Acetyl-L-homoserine | cytosol | 2.3.1.31 | - | -
O-Acetyl-L-homoserine acetate-lyase (adding methanethiol) | H2S2O3 + O-Acetyl-L-homoserine + trdrd → Acetate + Sulfite + Homocysteine + trdox | cytosol | 2.5.1.49 | - | -
Succinyl-CoA:L-homoserine O-succinyltransferase | Succinyl-CoA + L-Homoserine → CoA + O-Succinyl-L-homoserine | cytosol | 2.3.1.46 | - | -
O-Succinyl-L-homoserine succinate-lyase (adding cysteine) | H2O + O-Succinyl-L-homoserine → NH3 + Succinate + H+ + 2-Oxobutyrate | cytosol | 2.5.1.48, 4.2.99.9 | - | -

Subsystem: Cysteine and methionine metabolism